AGORA2 Bacteroides vulgatus mpk: Methionine and cysteine metabolism
Organism: Bacteroides vulgatus mpk
15 reactions and 15 genes.

- S-Adenosyl-L-homocysteine + H2O <=> Adenine + S-Ribosyl-L-homocysteine in the cytosol. S-adenosylhomocysteine nucleosidase reversible (EC 3.2.2.9), encoded by Bacteroides_vulgatus_mpk__.RAST.CDS.788 and Bacteroides_vulgatus_mpk__.RAST.CDS.788.
- S-Ribosyl-L-homocysteine => 4,5-dihydroxy-2,3-pentanedione + L-homocysteine in the cytosol. S-ribosylhomocysteine cleavage enzyme (EC 4.4.1.21), encoded by Bacteroides_vulgatus_mpk__.RAST.CDS.789.
- O-Acetyl-L-homoserine + Reduced thioredoxin + thiosulfate(2-) <=> Acetate + H+ + L-homocysteine + Sulfite + Oxidized thioredoxin in the cytosol. O-Acetyl-L-homoserine acetate-lyase (EC 2.5.1.49), encoded by Bacteroides_vulgatus_mpk__.RAST.CDS.2885 or Bacteroides_vulgatus_mpk__.RAST.CDS.632.
- O-Acetyl-L-serine + Reduced thioredoxin + thiosulfate(2-) <=> Acetate + L-cysteine + H+ + Sulfite + Oxidized thioredoxin in the cytosol. cysteine synthase (Thiosulfate) (EC 2.5.1.47), encoded by Bacteroides_vulgatus_mpk__.RAST.CDS.4995.
- L-cysteine + H2O => Hydrogen sulfide + Ammonium + Pyruvate in the cytosol. Cysteine Desulfhydrase (EC 4.4.1.1), encoded by Bacteroides_vulgatus_mpk__.RAST.CDS.4445 or Bacteroides_vulgatus_mpk__.RAST.CDS.1550.
- O-Acetyl-L-homoserine + Hydrogen sulfide => Acetate + H+ + L-homocysteine in the cytosol. O-acetylhomoserine (thiol)-lyase (EC 2.5.1.49), encoded by Bacteroides_vulgatus_mpk__.RAST.CDS.632 or Bacteroides_vulgatus_mpk__.RAST.CDS.2885.
- 5-Methyltetrahydrofolate + L-homocysteine <=> H+ + L-methionine + 5,6,7,8-Tetrahydrofolate in the cytosol. 5-MethyltetrahydrofolateL-homocysteine S-methyltransferase (EC 2.1.1.13), encoded by (Bacteroides_vulgatus_mpk__.RAST.CDS.2580 or Bacteroides_vulgatus_mpk__.RAST.CDS.2083) or Bacteroides_vulgatus_mpk__.RAST.CDS.3081.
- ATP + H2O + L-methionine => S-Adenosyl-L-methionine + phosphate + Diphosphate in the cytosol. Methionine Adenosyltransferase (EC 2.5.1.6), encoded by Bacteroides_vulgatus_mpk__.RAST.CDS.1089.
- L-Methionine Sulfoxide + Reduced thioredoxin <=> H2O + L-methionine + Oxidized thioredoxin in the cytosol. L-methionine-S-oxide reductase, reversible (EC 1.8.4.13, 1.8.4.14), encoded by Bacteroides_vulgatus_mpk__.RAST.CDS.1485.
- O-Acetyl-L-serine + Hydrogen sulfide => Acetate + L-cysteine + H+ in the cytosol. cysteine synthase (EC 2.5.1.47), encoded by Bacteroides_vulgatus_mpk__.RAST.CDS.4995.
- Hydrogen sulfide + O-Succinyl-L-homoserine => H+ + L-homocysteine + Succinate in the cytosol. O-succinylhomoserine lyase (H2S), irreversible (EC 4.2.99.9), encoded by Bacteroides_vulgatus_mpk__.RAST.CDS.2885 or Bacteroides_vulgatus_mpk__.RAST.CDS.632.
- L-cystathionine + H2O => L-homocysteine + Ammonium + Pyruvate in the cytosol. cystathionine b-lyase (EC 4.4.1.8), encoded by Bacteroides_vulgatus_mpk__.RAST.CDS.1550 or Bacteroides_vulgatus_mpk__.RAST.CDS.4445.
- L-homoserine + Succinyl-CoA => CoA + O-Succinyl-L-homoserine in the cytosol. homoserine O-succinyltransferase (EC 2.3.1.46), encoded by Bacteroides_vulgatus_mpk__.RAST.CDS.1521.
- Acetyl-CoA + L-serine => O-Acetyl-L-serine + CoA in the cytosol. Serine acetyltransferase (EC 2.3.1.30), encoded by Bacteroides_vulgatus_mpk__.RAST.CDS.947.
- L-serine => Ammonium + Pyruvate in the cytosol. L-Serine Ammonia-Lyase Ec:4.3.1.17, encoded by Bacteroides_vulgatus_mpk__.RAST.CDS.2499 and Bacteroides_vulgatus_mpk__.RAST.CDS.2499.

Genes: Bacteroides_vulgatus_mpk__.RAST.CDS.788, Bacteroides_vulgatus_mpk__.RAST.CDS.632, Bacteroides_vulgatus_mpk__.RAST.CDS.2885, Bacteroides_vulgatus_mpk__.RAST.CDS.4445, Bacteroides_vulgatus_mpk__.RAST.CDS.1550, Bacteroides_vulgatus_mpk__.RAST.CDS.4995, Bacteroides_vulgatus_mpk__.RAST.CDS.1521, Bacteroides_vulgatus_mpk__.RAST.CDS.1089, Bacteroides_vulgatus_mpk__.RAST.CDS.1485, Bacteroides_vulgatus_mpk__.RAST.CDS.2580, Bacteroides_vulgatus_mpk__.RAST.CDS.2083, Bacteroides_vulgatus_mpk__.RAST.CDS.3081, Bacteroides_vulgatus_mpk__.RAST.CDS.789, Bacteroides_vulgatus_mpk__.RAST.CDS.947, Bacteroides_vulgatus_mpk__.RAST.CDS.2499